XR_BF (itsamit/BovineGut): Reactions with no subsystem (part 4 of 5)
Organism: an organism or community that the file does not name
778 reactions and 459 genes.

- 0.0145 tcam + 0.016 glycerol teichoic acid (n=45), linked, unsubstituted + 0.0112 glycerol teichoic acid (n=45), linked, D-ala substituted + 0.00808 glycerol teichoic acid (n=45), linked, glucose substituted + 0.453 Peptidoglycan polymer (n subunits) <-> Cell wall of B. subtilis + 0.48828 Peptidoglycan polymer (n-1 subunits) in the c0pr. Cell wall biosynthesis, no gene assigned.
- Prenol-45n teichoic acid + Peptidoglycan polymer (n-1 subunits) <-> H+ + Undecaprenylphosphate + glycerol teichoic acid (n=45), linked, unsubstituted in the c0pr. Teichoic acid (unsubstituted) export (EC 3.6.3.40), no gene assigned.
- 0.167 Lipoteichoic acid content + 1.25e-05 tcam + 0.000168 Peptidoglycan polymer (n subunits) + 1.99e-05 glycerol teichoic acid (n=45), linked, unsubstituted + 1.44e-05 glycerol teichoic acid (n=45), linked, D-ala substituted + 1.07e-05 glycerol teichoic acid (n=45), linked, glucose substituted <-> Gram positive cell wall + 0.000213 Peptidoglycan polymer (n-1 subunits) in the c0pr. Gram positive cell wall biosynthesis, no gene assigned.
- CoA + 2 H+ + 13-methyl-tetra-decanoyl-ACP <-> fa3coa + ACP in the c0pr. 13-methyl-tetra-decanoyl-ACP:[acyl-carrier-protein] transferase (EC 2.3.1.0), encoded by fig|6666666.670881.peg.695.
- 2-Methylbutyryl-CoA + ACP <-> 2-methylbutyryl-ACP + CoA + H+ in the c0pr. 2-methylbutanoyl-CoA:[acyl-carrier-protein] transferase (EC 2.3.1.0), encoded by fig|6666666.670881.peg.695.
- Malonyl-acyl-carrierprotein- + 2-methylbutyryl-ACP -> 4-methyl-3-oxo-hexanoyl-ACP + CO2 + ACP in the c0pr. 4-methyl-3-oxo-hexanoyl-ACP:malonyl-[acyl-carrier-protein] C-acyltransferase (decarboxylating) (EC 2.3.1.0), encoded by fig|6666666.670881.peg.2679 and fig|6666666.670881.peg.3071.
- Isobutyryl-CoA + ACP <-> isobutyryl-ACP + CoA + H+ in the c0pr. 2-methylpropionyl-CoA:[acyl-carrier-protein] transferase (EC 2.3.1.0), encoded by fig|6666666.670881.peg.695.
- Malonyl-acyl-carrierprotein- + isobutyryl-ACP -> 4-methyl-3-oxo-pentanoyl-ACP + CO2 + ACP in the c0pr. 2-methylpropionyl-ACP:malonyl-[acyl-carrier-protein] C-acyltransferase (decarboxylating) (EC 2.3.1.0), encoded by fig|6666666.670881.peg.2679 and fig|6666666.670881.peg.3071.
- 14-methyl-hexa-decanoyl-ACP + CoA + 2 H+ <-> fa12coa + ACP in the c0pr. 14-methyl-hexa-decanoyl-ACP:[acyl-carrier-protein] transferase (EC 2.3.1.0), encoded by fig|6666666.670881.peg.695.
- Glycerol-3-phosphate + fa12coa -> 1-anteisoheptadecanoyl-sn-glycerol 3-phosphate + CoA in the c0pr. anteisoheptadecanoyl-glycerol-3-phosphate O-acyltransferase (EC 2.3.1.15), encoded by unknown gene.
- fa12coa + 1-anteisoheptadecanoyl-sn-glycerol 3-phosphate -> CoA + H+ + 1,2-dianteisoheptadecanoyl-sn-glycerol 3-phosphate in the c0pr. anteisoheptadecanoyl-1-acylglycerol-3-phosphate O-acyltransferase (EC 2.3.1.51), encoded by unknown gene.
- 1,2-dianteisoheptadecanoyl-sn-glycerol 3-phosphate + CTP <-> PPi + H+ + CDP-1,2-dianteisoheptadecanoylglycerol in the c0pr. anteisoheptadecanoyl-phosphatidate cytidylyltransferase (EC 2.7.7.41), encoded by fig|6666666.670881.peg.42.
- CDP-1,2-dianteisoheptadecanoylglycerol + L-Serine -> Dianteisoheptadecanoylphosphatidylserine + CMP + 2 H+ in the c0pr. anteisoheptadecanoyl-CDPdiacylglycerol-serine O-phosphatidyltransferase (EC 2.7.8.8), encoded by fig|6666666.670881.peg.1996.
- 2 H+ + Dianteisoheptadecanoylphosphatidylserine <-> Dianteisoheptadecanoylphosphatidylethanolamine + CO2 in the c0pr. anteisoheptadecanoyl-phosphatidylserine decarboxylase (EC 4.1.1.65), encoded by fig|6666666.670881.peg.1997.
- Glycerol-3-phosphate + CDP-1,2-dianteisoheptadecanoylglycerol -> Dianteisoheptadecanoylphosphatidylglycerophosphate + CMP in the c0pr. anteisoheptadecanoyl-CDPdiacylglycerol:sn-glycerol-3-phosphate 3-phosphatidyltransferase (EC 2.7.8.5), encoded by unknown gene.
- H2O + Dianteisoheptadecanoylphosphatidylglycerophosphate -> Phosphate + Dianteisoheptadecanoylphosphatidylglycerol + H+ in the c0pr. anteisoheptadecanoyl-Phosphatidylglycerophosphate phosphohydrolase (EC 3.1.3.27), encoded by unknown gene.
- 2 Dianteisoheptadecanoylphosphatidylglycerol -> Anteisoheptadecanoylcardiolipin (B. subtilis) + Glycerol in the c0pr. anteisoheptadecanoyl-cardiolipin synthase, encoded by unknown gene.
- Glycerol + H+ + Glycerol-3-phosphate -> Glycerophosphoglycerol + H2O in the c0pr. Glycerophosphodiester phosphodiesterase (Glycerophosphoglycerol) (EC 3.1.4.46), encoded by unknown gene.
- H+ + ocdca + Glycerophosphoglycerol -> H2O + 1-Acyl-sn-glycero-3-phosphoglycerol octadecanoyl in the c0pr. Lysophospholipase L1 (2-acylglycerophosphoglycerol, n-C18:0) (periplasm) (EC 3.1.1.5), encoded by unknown gene.
- 1-Acyl-sn-glycero-3-phosphoglycerol octadecanoyl + ocdca + H+ -> Phosphatidylglycerol dioctadecanoyl + H2O in the c0pr. Phospholipase A2 (phosphatidylglycerol, n-C18:0) (periplasm) (EC 3.1.1.4), encoded by unknown gene.
- 2 Phosphatidylglycerol dioctadecanoyl -> Stearoylcardiolipin (B. subtilis) + Glycerol in the c0pr. stearoyl-cardiolipin synthase, encoded by unknown gene.
- 12-methyl-tetra-decanoyl-ACP + CoA + 2 H+ <-> fa4coa + ACP in the c0pr. 12-methyl-tetra-decanoyl-ACP:[acyl-carrier-protein] transferase (EC 2.3.1.0), encoded by fig|6666666.670881.peg.695.
- CoA + 2 H+ + 12-methyl-tridecanoyl-ACP <-> fa1coa + ACP in the c0pr. 12-methyl-tridecanoyl-ACP:[acyl-carrier-protein] transferase (EC 2.3.1.0), encoded by fig|6666666.670881.peg.695.
- 15-methyl-hexa-decanoyl-ACP + CoA + 2 H+ <-> fa11coa + ACP in the c0pr. 15-methyl-hexa-decanoyl-ACP:[acyl-carrier-protein] transferase (EC 2.3.1.0), encoded by fig|6666666.670881.peg.695.
- fa11coa + Glycerol-3-phosphate -> 1-isoheptadecanoyl-sn-glycerol 3-phosphate + CoA in the c0pr. isoheptadecanoyl-glycerol-3-phosphate O-acyltransferase (EC 2.3.1.15), encoded by unknown gene.
- 1-isoheptadecanoyl-sn-glycerol 3-phosphate + fa11coa -> 1,2-diisoheptadecanoyl-sn-glycerol 3-phosphate + CoA + H+ in the c0pr. isoheptadecanoyl-1-acylglycerol-3-phosphate O-acyltransferase (EC 2.3.1.51), encoded by unknown gene.
- 1,2-diisoheptadecanoyl-sn-glycerol 3-phosphate + CTP <-> PPi + H+ + CDP-1,2-diisoheptadecanoylglycerol in the c0pr. isoheptadecanoyl-phosphatidate cytidylyltransferase (EC 2.7.7.41), encoded by fig|6666666.670881.peg.42.
- CDP-1,2-diisoheptadecanoylglycerol + L-Serine -> Diisoheptadecanoylphosphatidylserine + CMP + 2 H+ in the c0pr. isoheptadecanoyl-CDPdiacylglycerol-serine O-phosphatidyltransferase (EC 2.7.8.8), encoded by fig|6666666.670881.peg.1996.
- 2 H+ + Diisoheptadecanoylphosphatidylserine <-> Diisoheptadecanoylphosphatidylethanolamine + CO2 in the c0pr. isoheptadecanoyl-phosphatidylserine decarboxylase (EC 4.1.1.65), encoded by fig|6666666.670881.peg.1997.
- CDP-1,2-diisoheptadecanoylglycerol + Glycerol-3-phosphate -> Diisoheptadecanoylphosphatidylglycerophosphate + CMP in the c0pr. isoheptadecanoyl-CDPdiacylglycerol:sn-glycerol-3-phosphate 3-phosphatidyltransferase (EC 2.7.8.5), encoded by unknown gene.
- H2O + Diisoheptadecanoylphosphatidylglycerophosphate -> Diisoheptadecanoylphosphatidylglycerol + Phosphate + H+ in the c0pr. isoheptadecanoyl-Phosphatidylglycerophosphate phosphohydrolase (EC 3.1.3.27), encoded by unknown gene.
- 2 Diisoheptadecanoylphosphatidylglycerol -> Isoheptadecanoylcardiolipin (B. subtilis) + Glycerol in the c0pr. isoheptadecanoyl-cardiolipin synthase, encoded by unknown gene.
- Isovaleryl-CoA + ACP <-> CoA + H+ + isovaleryl-ACP in the c0pr. 3-methylbutanoyl-CoA:[acyl-carrier-protein] transferase (EC 2.3.1.0), encoded by fig|6666666.670881.peg.695.
- isovaleryl-ACP + Malonyl-acyl-carrierprotein- -> 5-methyl-3-oxo-hexanoyl-ACP + CO2 + ACP in the c0pr. 3-methylbutanoyl-ACP:malonyl-[acyl-carrier-protein] C-acyltransferase (decarboxylating) (EC 2.3.1.0), encoded by fig|6666666.670881.peg.2679 and fig|6666666.670881.peg.3071.
- CO2 + ACP + 2 NADP + Myristoyl-ACP + H2O -> Dodecanoyl-ACP + 2 NADPH + 2 H+ + Malonyl-acyl-carrierprotein- in the c0pr. fatty-acyl-ACP synthase (n-C14:0ACP), mitochondrial, encoded by unknown gene.
- Malonyl-acyl-carrierprotein- + 7-methyl-octanoyl-ACP -> 9-methyl-3-oxo-decanoyl-ACP + CO2 + ACP in the c0pr. 7-methyl-octanoyl-ACP:malonyl-[acyl-carrier-protein] C-acyltransferase (decarboxylating) (EC 2.3.1.0), encoded by fig|6666666.670881.peg.3071 and fig|6666666.670881.peg.2679.
- PPi + AMP + H+ + Myristoyl-ACP <-> ATP + Myristic acid + ACP in the c0pr. myristate-[acyl-carrier-protein] ligase (EC 6.2.1.20), no gene assigned.
- 9-methyl-3-oxo-decanoyl-ACP + NADPH + H+ -> 9-methyl-3-hydroxy-decanoyl-ACP + NADP in the c0pr. 9-methyl-3-oxo-decanoyl-ACP:NADP+ oxidoreductase (EC 1.1.1.0), encoded by unknown gene.
- 9-methyl-3-hydroxy-decanoyl-ACP -> 9-methyl-trans-dec-2-enoyl-ACP + H2O in the c0pr. 9-methyl-3-hydroxy-decanoyl-ACP hydro-lyase (EC 4.2.1.0), encoded by unknown gene.
- 9-methyl-trans-dec-2-enoyl-ACP + NADH + H+ -> NAD + 9-methyl-decanoyl-ACP in the c0pr. 9-methyl-trans-dec-2-enoyl-ACP:NAD+ oxidoreductase (A-specific) (EC 1.3.1.0), encoded by unknown gene.
- 9-methyl-decanoyl-ACP + Malonyl-acyl-carrierprotein- -> 11-methyl-3-oxo-dodecanoyl-ACP + CO2 + ACP in the c0pr. 9-methyl-decanoyl-ACP:malonyl-[acyl-carrier-protein] C-acyltransferase (decarboxylating) (EC 2.3.1.0), encoded by fig|6666666.670881.peg.2679 and fig|6666666.670881.peg.3071.
- H+ + NADPH + 11-methyl-3-oxo-dodecanoyl-ACP -> 11-methyl-3-hydroxy-dodecanoyl-ACP + NADP in the c0pr. 11-methyl-3-oxo-dodecanoyl-ACP:NADP+ oxidoreductase (EC 1.1.1.0), encoded by unknown gene.
- 11-methyl-3-hydroxy-dodecanoyl-ACP -> H2O + 11-methyl-trans-dodec-2-enoyl-ACP in the c0pr. 11-methyl-3-hydroxy-dodecanoyl-ACP hydro-lyase (EC 4.2.1.0), encoded by unknown gene.
- 11-methyl-trans-dodec-2-enoyl-ACP + NADH + H+ -> NAD + 11-methyl-dodecanoyl-ACP in the c0pr. 11-methyl-trans-dodec-2-enoyl-ACP:NAD+ oxidoreductase (A-specific) (EC 1.3.1.0), encoded by unknown gene.
- 11-methyl-dodecanoyl-ACP + Malonyl-acyl-carrierprotein- -> 13-methyl-3-oxo-tetra-decanoyl-ACP + CO2 + ACP in the c0pr. 11-methyl-dodecanoyl-ACP:malonyl-[acyl-carrier-protein] C-acyltransferase (decarboxylating) (EC 2.3.1.0), encoded by fig|6666666.670881.peg.3071 and fig|6666666.670881.peg.2679.
- 13-methyl-3-oxo-tetra-decanoyl-ACP + NADPH + H+ -> 13-methyl-3-hydroxy-tetra-decanoyl-ACP + NADP in the c0pr. 13-methyl-3-oxo-tetra-decanoyl-ACP:NADP+ oxidoreductase (EC 1.1.1.0), encoded by unknown gene.
- 13-methyl-3-hydroxy-tetra-decanoyl-ACP -> 13-methyl-trans-tetra-dec-2-enoyl-ACP + H2O in the c0pr. 13-methyl-3-hydroxy-tetra-decanoyl-ACP hydro-lyase (EC 4.2.1.0), encoded by unknown gene.
- 13-methyl-trans-tetra-dec-2-enoyl-ACP + NADH + H+ -> 13-methyl-tetra-decanoyl-ACP + NAD in the c0pr. 13-methyl-trans-tetra-dec-2-enoyl-ACP:NAD+ oxidoreductase (A-specific) (EC 1.3.1.0), encoded by unknown gene.
- 13-methyl-tetra-decanoyl-ACP + Malonyl-acyl-carrierprotein- -> 15-methyl-3-oxo-hexa-decanoyl-ACP + CO2 + ACP in the c0pr. 13-methyl-tetra-decanoyl-ACP:malonyl-[acyl-carrier-protein] C-acyltransferase (decarboxylating) (EC 2.3.1.0), encoded by fig|6666666.670881.peg.3071 and fig|6666666.670881.peg.2679.
- 15-methyl-3-oxo-hexa-decanoyl-ACP + NADPH + H+ -> 15-methyl-3-hydroxy-hexa-decanoyl-ACP + NADP in the c0pr. 15-methyl-3-oxo-hexa-decanoyl-ACP:NADP+ oxidoreductase (EC 1.1.1.0), encoded by unknown gene.
- 15-methyl-3-hydroxy-hexa-decanoyl-ACP -> 15-methyl-trans-hexa-dec-2-enoyl-ACP + H2O in the c0pr. 15-methyl-3-hydroxy-hexa-decanoyl-ACP hydro-lyase (EC 4.2.1.0), encoded by unknown gene.
- NADH + 15-methyl-trans-hexa-dec-2-enoyl-ACP + H+ -> 15-methyl-hexa-decanoyl-ACP + NAD in the c0pr. 15-methyl-trans-hexa-dec-2-enoyl-ACP:NAD+ oxidoreductase (A-specific) (EC 1.3.1.0), encoded by unknown gene.
- 6-methyl-octanoyl-ACP + Malonyl-acyl-carrierprotein- -> 8-methyl-3-oxo-decanoyl-ACP + CO2 + ACP in the c0pr. 6-methyl-octanoyl-ACP:malonyl-[acyl-carrier-protein] C-acyltransferase (decarboxylating) (EC 2.3.1.0), encoded by fig|6666666.670881.peg.3071 and fig|6666666.670881.peg.2679.
- 8-methyl-3-oxo-decanoyl-ACP + H+ + NADPH -> 8-methyl-3-hydroxy-decanoyl-ACP + NADP in the c0pr. 8-methyl-3-oxo-decanoyl-ACP:NADP+ oxidoreductase (EC 1.1.1.0), encoded by unknown gene.
- 8-methyl-3-hydroxy-decanoyl-ACP -> 8-methyl-trans-dec-2-enoyl-ACP + H2O in the c0pr. 8-methyl-3-hydroxy-decanoyl-ACP hydro-lyase (EC 4.2.1.0), encoded by unknown gene.
- 8-methyl-trans-dec-2-enoyl-ACP + H+ + NADH -> 8-methyl-decanoyl-ACP + NAD in the c0pr. 8-methyl-trans-dec-2-enoyl-ACP:NAD+ oxidoreductase (A-specific) (EC 1.3.1.0), encoded by unknown gene.
- 8-methyl-decanoyl-ACP + Malonyl-acyl-carrierprotein- -> 10-methyl-3-oxo-dodecanoyl-ACP + CO2 + ACP in the c0pr. 8-methyl-decanoyl-ACP:malonyl-[acyl-carrier-protein] C-acyltransferase (decarboxylating) (EC 2.3.1.0), encoded by fig|6666666.670881.peg.2679 and fig|6666666.670881.peg.3071.
- 10-methyl-3-oxo-dodecanoyl-ACP + H+ + NADPH -> 10-methyl-3-hydroxy-dodecanoyl-ACP + NADP in the c0pr. 10-methyl-3-oxo-dodecanoyl-ACP:NADP+ oxidoreductase (EC 1.1.1.0), encoded by unknown gene.
- 10-methyl-3-hydroxy-dodecanoyl-ACP -> H2O + 10-methyl-trans-dodec-2-enoyl-ACP in the c0pr. 10-methyl-3-hydroxy-dodecanoyl-ACP hydro-lyase (EC 4.2.1.0), encoded by unknown gene.
- 10-methyl-trans-dodec-2-enoyl-ACP + H+ + NADH -> NAD + 10-methyl-dodecanoyl-ACP in the c0pr. 10-methyl-trans-dodec-2-enoyl-ACP:NAD+ oxidoreductase (A-specific) (EC 1.3.1.0), encoded by unknown gene.
- 10-methyl-dodecanoyl-ACP + Malonyl-acyl-carrierprotein- -> 12-methyl-3-oxo-tetra-decanoyl-ACP + CO2 + ACP in the c0pr. 10-methyl-dodecanoyl-ACP:malonyl-[acyl-carrier-protein] C-acyltransferase (decarboxylating) (EC 2.3.1.0), encoded by fig|6666666.670881.peg.2679 and fig|6666666.670881.peg.3071.
- 12-methyl-3-oxo-tetra-decanoyl-ACP + H+ + NADPH -> 12-methyl-3-hydroxy-tetra-decanoyl-ACP + NADP in the c0pr. 12-methyl-3-oxo-tetra-decanoyl-ACP:NADP+ oxidoreductase (EC 1.1.1.0), encoded by unknown gene.
- 12-methyl-3-hydroxy-tetra-decanoyl-ACP -> 12-methyl-trans-tetra-dec-2-enoyl-ACP + H2O in the c0pr. 12-methyl-3-hydroxy-tetra-decanoyl-ACP hydro-lyase (EC 4.2.1.0), encoded by unknown gene.
- 12-methyl-trans-tetra-dec-2-enoyl-ACP + NADH + H+ -> NAD + 12-methyl-tetra-decanoyl-ACP in the c0pr. 12-methyl-trans-tetra-dec-2-enoyl-ACP:NAD+ oxidoreductase (A-specific) (EC 1.3.1.0), encoded by unknown gene.
- Malonyl-acyl-carrierprotein- + 12-methyl-tetra-decanoyl-ACP -> 14-methyl-3-oxo-hexa-decanoyl-ACP + CO2 + ACP in the c0pr. 12-methyl-tetra-decanoyl-ACP:malonyl-[acyl-carrier-protein] C-acyltransferase (decarboxylating) (EC 2.3.1.0), encoded by fig|6666666.670881.peg.3071 and fig|6666666.670881.peg.2679.
- H+ + NADPH + 14-methyl-3-oxo-hexa-decanoyl-ACP -> 14-methyl-3-hydroxy-hexa-decanoyl-ACP + NADP in the c0pr. 14-methyl-3-oxo-hexa-decanoyl-ACP:NADP+ oxidoreductase (EC 1.1.1.0), encoded by unknown gene.
- 14-methyl-3-hydroxy-hexa-decanoyl-ACP -> H2O + 14-methyl-trans-hexa-dec-2-enoyl-ACP in the c0pr. 14-methyl-3-hydroxy-hexa-decanoyl-ACP hydro-lyase (EC 4.2.1.0), encoded by unknown gene.
- 14-methyl-trans-hexa-dec-2-enoyl-ACP + H+ + NADH -> NAD + 14-methyl-hexa-decanoyl-ACP in the c0pr. 14-methyl-trans-hexa-dec-2-enoyl-ACP:NAD+ oxidoreductase (A-specific) (EC 1.3.1.0), encoded by unknown gene.
- 4-methyl-pentanoyl-ACP + Malonyl-acyl-carrierprotein- -> 6-methyl-3-oxo-heptanoyl-ACP + CO2 + ACP in the c0pr. 4-methyl-pentanoyl-ACP:malonyl-[acyl-carrier-protein] C-acyltransferase (decarboxylating) (EC 2.3.1.0), encoded by fig|6666666.670881.peg.2679 and fig|6666666.670881.peg.3071.
- 6-methyl-heptanoyl-ACP + Malonyl-acyl-carrierprotein- -> 8-methyl-3-oxo-nonanoyl-ACP + CO2 + ACP in the c0pr. 6-methyl-heptanoyl-ACP:malonyl-[acyl-carrier-protein] C-acyltransferase (decarboxylating) (EC 2.3.1.0), encoded by fig|6666666.670881.peg.2679 and fig|6666666.670881.peg.3071.
- 12-methyl-tridecanoyl-ACP + Malonyl-acyl-carrierprotein- -> 14-methyl-3-oxo-pentadecanoyl-ACP + CO2 + ACP in the c0pr. 12-methyl-tridecanoyl-ACP:malonyl-[acyl-carrier-protein] C-acyltransferase (decarboxylating) (EC 2.3.1.0), encoded by fig|6666666.670881.peg.2679 and fig|6666666.670881.peg.3071.
- 5-methyl-hexanoyl-ACP + Malonyl-acyl-carrierprotein- -> 7-methyl-3-oxo-octanoyl-ACP + CO2 + ACP in the c0pr. 5-methyl-hexanoyl-ACP:malonyl-[acyl-carrier-protein] C-acyltransferase (decarboxylating) (EC 2.3.1.0), encoded by fig|6666666.670881.peg.3071 and fig|6666666.670881.peg.2679.
- 7-methyl-3-oxo-octanoyl-ACP + H+ + NADPH -> NADP + 7-methyl-3-hydroxy-octanoyl-ACP in the c0pr. 7-methyl-3-oxo-octanoyl-ACP:NADP+ oxidoreductase (EC 1.1.1.0), encoded by unknown gene.
- 7-methyl-3-hydroxy-octanoyl-ACP -> 7-methyl-trans-oct-2-enoyl-ACP + H2O in the c0pr. 7-methyl-3-hydroxy-octanoyl-ACP hydro-lyase (EC 4.2.1.0), encoded by unknown gene.
- 7-methyl-trans-oct-2-enoyl-ACP + H+ + NADH -> 7-methyl-octanoyl-ACP + NAD in the c0pr. 7-methyl-trans-oct-2-enoyl-ACP:NAD+ oxidoreductase (A-specific) (EC 1.3.1.0), encoded by unknown gene.
- 4-methyl-hexanoyl-ACP + Malonyl-acyl-carrierprotein- -> 6-methyl-3-oxo-octanoyl-ACP + CO2 + ACP in the c0pr. 4-methyl-hexanoyl-ACP:malonyl-[acyl-carrier-protein] C-acyltransferase (decarboxylating) (EC 2.3.1.0), encoded by fig|6666666.670881.peg.3071 and fig|6666666.670881.peg.2679.
- 6-methyl-3-oxo-octanoyl-ACP + H+ + NADPH -> NADP + 6-methyl-3-hydroxy-octanoyl-ACP in the c0pr. 6-methyl-3-oxo-octanoyl-ACP:NADP+ oxidoreductase (EC 1.1.1.0), encoded by unknown gene.
- 6-methyl-3-hydroxy-octanoyl-ACP -> 6-methyl-trans-oct-2-enoyl-ACP + H2O in the c0pr. 6-methyl-3-hydroxy-octanoyl-ACP hydro-lyase (EC 4.2.1.0), encoded by unknown gene.
- NADH + 6-methyl-trans-oct-2-enoyl-ACP + H+ -> NAD + 6-methyl-octanoyl-ACP in the c0pr. 6-methyl-trans-oct-2-enoyl-ACP:NAD+ oxidoreductase (A-specific) (EC 1.3.1.0), encoded by unknown gene.
- hexadecanoyl-acp + Malonyl-acyl-carrierprotein- -> 3-Oxooctodecanoyl-ACP + CO2 + ACP in the c0pr. 3-Oxooctodecanoyl-ACP:malonyl-[acyl-carrier-protein] C-acyltransferase (decarboxylating) (EC 2.3.1.0), encoded by fig|6666666.670881.peg.3071 and fig|6666666.670881.peg.2679.
- 8-methyl-nonanoyl-ACP + Malonyl-acyl-carrierprotein- -> 10-methyl-3-oxo-undecanoyl-ACP + CO2 + ACP in the c0pr. 8-methyl-nonanoyl-ACP:malonyl-[acyl-carrier-protein] C-acyltransferase (decarboxylating) (EC 2.3.1.0), encoded by fig|6666666.670881.peg.2679 and fig|6666666.670881.peg.3071.
- 10-methyl-undecanoyl-ACP + Malonyl-acyl-carrierprotein- -> 12-methyl-3-oxo-tridecanoyl-ACP + CO2 + ACP in the c0pr. 10-methyl-undecanoyl-ACP:malonyl-[acyl-carrier-protein] C-acyltransferase (decarboxylating) (EC 2.3.1.0), encoded by fig|6666666.670881.peg.2679 and fig|6666666.670881.peg.3071.
- H+ + NADPH + 5-methyl-3-oxo-hexanoyl-ACP -> 5-methyl-3-hydroxy-hexanoyl-ACP + NADP in the c0pr. 5-methyl-3-oxo-hexanoyl-ACP:NADP+ oxidoreductase (EC 1.1.1.0), encoded by unknown gene.
- 5-methyl-3-hydroxy-hexanoyl-ACP -> 5-methyl-trans-hex-2-enoyl-ACP + H2O in the c0pr. 5-methyl-3-hydroxy-hexanoyl-ACP hydro-lyase (EC 4.2.1.0), encoded by unknown gene.
- 5-methyl-trans-hex-2-enoyl-ACP + NADH + H+ -> NAD + 5-methyl-hexanoyl-ACP in the c0pr. 5-methyl-trans-hex-2-enoyl-ACP:NAD+ oxidoreductase (A-specific) (EC 1.3.1.0), encoded by unknown gene.
- NADPH + 4-methyl-3-oxo-hexanoyl-ACP + H+ -> 4-methyl-3-hydroxy-hexanoyl-ACP + NADP in the c0pr. 4-methyl-3-oxo-hexanoyl-ACP:NADP+ oxidoreductase (EC 1.1.1.0), encoded by unknown gene.
- 4-methyl-3-hydroxy-hexanoyl-ACP -> 4-methyl-trans-hex-2-enoyl-ACP + H2O in the c0pr. 4-methyl-3-hydroxy-hexanoyl-ACP hydro-lyase (EC 4.2.1.0), encoded by unknown gene.
- 4-methyl-trans-hex-2-enoyl-ACP + NADH + H+ -> NAD + 4-methyl-hexanoyl-ACP in the c0pr. 4-methyl-trans-hex-2-enoyl-ACP:NAD+ oxidoreductase (A-specific) (EC 1.3.1.0), encoded by unknown gene.
- 24 CDPglycerol + Diglucosyl-1,2 diisohexadecanoylglycerol <-> Isohexadecanoyllipoteichoic acid (n=24), linked, unsubstituted + 24 CMP + 24 H+ in the c0pr. isohexadecanoyl-lipoteichoic acid synthesis (n=24), linked, unsubstituted (EC 2.7.8.12), encoded by fig|6666666.670881.peg.1861.
- 24 UDP-N-acetylglucosamine + Isohexadecanoyllipoteichoic acid (n=24), linked, unsubstituted <-> Isohexadecanoyllipoteichoic acid (n=24), linked, N-acetyl-D-glucosamine + 24 UDP in the c0pr. isohexadecanoyl-lipoteichoic acid synthesis (n=24), linked, N-acetylglucosamine substituted (EC 2.7.8.-), encoded by fig|6666666.670881.peg.110.
- -> DNA replication in the c0pr. DNA replication, encoded by fig|6666666.670881.peg.2745 and fig|6666666.670881.peg.2449 and unknown gene and fig|6666666.670881.peg.845 and unknown genes and fig|6666666.670881.peg.918 and fig|6666666.670881.peg.1352 and fig|6666666.670881.peg.554 and unknown gene and fig|6666666.670881.peg.1707 and fig|6666666.670881.peg.1791 and unknown gene and fig|6666666.670881.peg.890 and fig|6666666.670881.peg.874 and fig|6666666.670881.peg.1045 and fig|6666666.670881.peg.2281 and unknown genes and fig|6666666.670881.peg.1998.
- gly-asp-L + H2O <-> Glycine + L-Aspartate in the c0pr. aminopeptidase (EC 3.4.13.18), encoded by fig|6666666.670881.peg.772 or fig|6666666.670881.peg.2206.
- Gly-Phe + H2O <-> L-Phenylalanine + Glycine in the c0pr. Gly-Phe aminopeptidase (EC 3.4.11.2), encoded by fig|6666666.670881.peg.772 or fig|6666666.670881.peg.2206.
- L-alanylglycine + H2O <-> L-Alanine + Glycine in the c0pr. aminopeptidase (EC 3.4.13.18), encoded by fig|6666666.670881.peg.2206 or fig|6666666.670881.peg.772.
- Gly-Tyr + H2O <-> L-Tyrosine + Glycine in the c0pr. Gly-Try aminopeptidase (EC 3.4.11.2), encoded by fig|6666666.670881.peg.772 or fig|6666666.670881.peg.2206.
- Gly-Gln + H2O <-> Glycine + L-Glutamine in the c0pr. aminopeptidase (EC 3.4.13.18), encoded by fig|6666666.670881.peg.2206 or fig|6666666.670881.peg.772.
- Gly-Cys + H2O <-> Glycine + L-Cysteine in the c0pr. Gly-Cys aminopeptidase (EC 3.4.11.2), encoded by fig|6666666.670881.peg.2206 or fig|6666666.670881.peg.772.
- gly-glu-L + H2O <-> L-Glutamate + Glycine in the c0pr. methionyl aminopeptidase, encoded by fig|6666666.670881.peg.772 or fig|6666666.670881.peg.2206.
- 10-Formyltetrahydrofolate + ATP + L-Glutamate -> 10-Formyl-THF-L-glutamate + ADP + Phosphate + H+ in the c0pr. 10-Formyltetrahydrofolate:L-glutamate ligase (ADP-forming) (EC 6.3.2.12, 6.3.2.17), encoded by fig|6666666.670881.peg.434 and fig|6666666.670881.peg.434.
- ala-L-glu-L + H2O <-> L-Glutamate + L-Alanine in the c0pr. methionyl aminopeptidase, encoded by fig|6666666.670881.peg.2206 or fig|6666666.670881.peg.772.
- 4-Hydroxy-L-glutamate + 2-Oxoglutarate <-> 4-Hydroxy-2-oxoglutarate + L-Glutamate in the c0pr. 4-Hydroxy-L-glutamate:2-oxoglutarate aminotransferase (EC 2.6.1.23), encoded by fig|6666666.670881.peg.1078 or fig|6666666.670881.peg.1239 or fig|6666666.670881.peg.2014.
- ATP + L-Glutamate + H+ <-> L-Glutamyl 1-phosphate + ADP in the c0pr. ATP:L-glutamate 1-phosphotransferase (EC 2.7.2.13), encoded by fig|6666666.670881.peg.1723.
- L-Glutamate + tetrahydrodipicolinate -> 2-Oxoglutarate + LL-2,6-Diaminopimelate in the c0pr. RXN-7737, no gene assigned.
- Pyruvate + SHCHC + CO2 <-> H+ + 2-Oxoglutarate + Isochorismate in the c0pr. menaquinone biosynthesis protein related (EC 2.5.1.64, 4.1.1.71, 4.1.3.-), encoded by unknown gene.
- FADH2 + Succinate + CO2 <-> H+ + 2-Oxoglutarate + FAD + H2O in the c0pr. AKO, encoded by unknown gene.
- NADP + CoA + 2-Oxoglutarate -> NADPH + CO2 + Succinyl-CoA in the c0pr. 2-Oxoglutarate:NADP+ 2-oxidoreductase (CoA-succinylating) (EC 1.2.1.52), no gene assigned.
- ala-L-Thr-L + H2O <-> L-Threonine + L-Alanine in the c0pr. methionyl aminopeptidase, encoded by fig|6666666.670881.peg.772 or fig|6666666.670881.peg.2206.
- Ala-Gln + H2O <-> L-Alanine + L-Glutamine in the c0pr. aminopeptidase (EC 3.4.13.18), encoded by fig|6666666.670881.peg.2206 or fig|6666666.670881.peg.772.
- ala-L-asp-L + H2O <-> L-Alanine + L-Aspartate in the c0pr. aminopeptidase (EC 3.4.13.18), encoded by fig|6666666.670881.peg.772 or fig|6666666.670881.peg.2206.
- Ala-His + H2O <-> L-Alanine + L-Histidine in the c0pr. aminopeptidase (EC 3.4.13.18), encoded by fig|6666666.670881.peg.772 or fig|6666666.670881.peg.2206.
- met-L-ala-L + H2O + H+ <-> L-Alanine + L-Methionine in the c0pr. methionyl aminopeptidase, encoded by fig|6666666.670881.peg.772 or fig|6666666.670881.peg.2206.
- Gly-Met + H2O <-> Glycine + L-Methionine in the c0pr. aminopeptidase (EC 3.4.13.18), encoded by fig|6666666.670881.peg.772 or fig|6666666.670881.peg.2206.
- Gly-Leu + H2O <-> Glycine + L-Leucine in the c0pr. Gly-Leu aminopeptidase (EC 3.4.11.2), encoded by fig|6666666.670881.peg.772 or fig|6666666.670881.peg.2206.
- Glycodeoxycholate + H2O <-> Glycine + Deoxycholate in the c0pr. Glycodeoxycholate amidohydrolase (EC 3.5.1.24), encoded by fig|6666666.670881.peg.2544 or fig|6666666.670881.peg.1193 or fig|6666666.670881.peg.1354 or fig|6666666.670881.peg.109 or fig|6666666.670881.peg.1656 or fig|6666666.670881.peg.1944 or fig|6666666.670881.peg.946.
- gly-asn-L + H2O <-> Glycine + L-Asparagine in the c0pr. methionyl aminopeptidase, encoded by fig|6666666.670881.peg.772 or fig|6666666.670881.peg.2206.
- Taurodeoxycholate + H2O <-> Deoxycholate + Taurine in the c0pr. Taurodeoxycholate amidohydrolase (EC 3.5.1.24), encoded by fig|6666666.670881.peg.109 or fig|6666666.670881.peg.1354 or fig|6666666.670881.peg.1656 or fig|6666666.670881.peg.2544 or fig|6666666.670881.peg.1193 or fig|6666666.670881.peg.946 or fig|6666666.670881.peg.1944.
- H2O + 2 NAD + L-Histidinol <-> 2 NADH + 3 H+ + L-Histidine in the c0pr. L-Histidinol:NAD+ oxidoreductase (EC 1.1.1.23), encoded by fig|6666666.670881.peg.393.
- H2S2O3 + O-Acetyl-L-serine + trdrd <-> Acetate + Sulfite + H+ + L-Cysteine + trdox in the c0pr. O3 acetyl L serine thiosulfate 2 amino 2 carboxyethyltransferase reducing L cysteine forming (EC 2.5.1.47, 2.5.1.49), encoded by fig|6666666.670881.peg.2916.
- 3 Reducedferredoxin + Sulfite + 6 H+ <-> 3 H2O + 3 Oxidizedferredoxin + H2S in the c0pr. sulphite reductase (EC 1.8.7.1), encoded by unknown gene.
- Reducedferredoxin + CO2 + Acetyl-CoA + H+ <-> Oxidizedferredoxin + CoA + Pyruvate in the c0pr. pyruvate ferredoxin oxidoreductase (EC 1.2.7.1), encoded by fig|6666666.670881.peg.1304.
- ALCTT + TPP <-> Pyruvate + 2-Hydroxyethyl-ThPP in the c0pr. 2-Acetolactate pyruvate-lyase (carboxylating) (EC 2.2.1.6), encoded by fig|6666666.670881.peg.1138 and fig|6666666.670881.peg.1137.
- 2-Oxobutyrate + 2-Hydroxyethyl-ThPP <-> 2-Aceto-2-hydroxybutanoate + TPP in the c0pr. (S)-2-Aceto-2-hydroxybutanoate pyruvate-lyase (carboxylating) (EC 2.2.1.6), encoded by fig|6666666.670881.peg.1137 and fig|6666666.670881.peg.1138.
- ATP + L-Tyrosine + L-Cysteine + 1-deoxy-D-xylulose5-phosphate -> 4-Hydroxy-benzylalcohol + H2O + CO2 + PPi + AMP + L-Alanine + 2 H+ + 4-Methyl-5--2-phosphoethyl-thiazole in the c0pr. thiazole phosphate synthesis, encoded by fig|6666666.670881.peg.403 and unknown genes.
- Succinylbenzoyl-CoA <-> 1-4-Dihydroxy-2-naphthoate + CoA in the c0pr. O-Succinylbenzoyl-CoA 1,4-dihydroxy-2-naphthoate-lyase (EC 4.1.3.36), encoded by fig|6666666.670881.peg.1774.
- ribose-5-phosphate + ATP + H+ <-> Ribose 1,5-bisphosphate + ADP in the c0pr. ATP:D-ribose-5-phosphate 1-phosphotransferase (EC 2.7.1.18), encoded by fig|6666666.670881.peg.1967.
- FADH2 + Ubiquinone-8 -> FAD + H+ + Ubiquinol-8 in the c0pr. succinate dehyrdogenase, encoded by fig|6666666.670881.peg.2547 and fig|6666666.670881.peg.2548.
- 1,2-diisohexadecanoyl-sn-glycerol 3-phosphate + CTP <-> PPi + H+ + CDP-1,2-diisohexadecanoylglycerol in the c0pr. isohexadecanoyl-phosphatidate cytidylyltransferase (EC 2.7.7.41), encoded by fig|6666666.670881.peg.42.
- CDP-1,2-diisohexadecanoylglycerol + L-Serine -> Diisohexadecanoylphosphatidylserine + CMP + 2 H+ in the c0pr. isohexadecanoyl-CDPdiacylglycerol-serine O-phosphatidyltransferase (EC 2.7.8.8), encoded by fig|6666666.670881.peg.1996.
- 2 H+ + Diisohexadecanoylphosphatidylserine <-> Diisohexadecanoylphosphatidylethanolamine + CO2 in the c0pr. isohexadecanoyl-phosphatidylserine decarboxylase (EC 4.1.1.65), encoded by fig|6666666.670881.peg.1997.
- LACT + H2O <-> D-Glucose + Galactose in the c0pr. Lactose galactohydrolase (EC 3.2.1.108, 3.2.1.23), encoded by fig|6666666.670881.peg.1600 or fig|6666666.670881.peg.78 or fig|6666666.670881.peg.1651 or fig|6666666.670881.peg.2892 or fig|6666666.670881.peg.1140 or fig|6666666.670881.peg.714 or fig|6666666.670881.peg.713 or fig|6666666.670881.peg.2010 or fig|6666666.670881.peg.1545 or fig|6666666.670881.peg.1679 or fig|6666666.670881.peg.1600 or fig|6666666.670881.peg.78 or fig|6666666.670881.peg.1651 or fig|6666666.670881.peg.2892 or fig|6666666.670881.peg.713 or fig|6666666.670881.peg.1140 or fig|6666666.670881.peg.714 or fig|6666666.670881.peg.2010 or fig|6666666.670881.peg.1679 or fig|6666666.670881.peg.1545.
- 2 H+ + 2 Glucose-1-phosphate <-> D-glucose-1,6-biphosphate + D-Glucose in the c0pr. D-Glucose-1-phosphate:D-glucose-1-phosphate 6-phosphotransferase (EC 2.7.1.41), encoded by fig|6666666.670881.peg.2365 or fig|6666666.670881.peg.910.
- D-Glucose -> D-Fructose in the c0pr. D glucose aldose ketose isomerase (EC 5.3.1.5), encoded by fig|6666666.670881.peg.1882. Closed in the default model.
- ATP + D-Fructose <-> ADP + H+ + D-fructose-6-phosphate in the c0pr. ATP:D-fructose 6-phosphotransferase (EC 2.7.1.1, 2.7.1.4), encoded by fig|6666666.670881.peg.2388 or fig|6666666.670881.peg.2756.
- ITP + D-fructose-6-phosphate <-> IDP + D-fructose-1,6-bisphosphate + H+ in the c0pr. ITP:D-fructose-6-phosphate 1-phosphotransferase (EC 2.7.1.11), encoded by fig|6666666.670881.peg.2977 or fig|6666666.670881.peg.2978.
- UTP + D-fructose-6-phosphate <-> UDP + H+ + D-fructose-1,6-bisphosphate in the c0pr. UTP:D-fructose-6-phosphate 1-phosphotransferase (EC 2.7.1.11), encoded by fig|6666666.670881.peg.2978 or fig|6666666.670881.peg.2977.
- ADP + D-fructose-6-phosphate <-> AMP + 2 H+ + D-fructose-1,6-bisphosphate in the c0pr. ADP:D-fructose-6-phosphate 1-phosphotransferase (EC 2.7.1.146), encoded by fig|6666666.670881.peg.2727.
- CTP + D-fructose-6-phosphate <-> H+ + CDP + D-fructose-1,6-bisphosphate in the c0pr. CTP:D-fructose-6-phosphate 1-phosphotransferase (EC 2.7.1.11), encoded by fig|6666666.670881.peg.2978 or fig|6666666.670881.peg.2977.
- D-mannose-6-phosphate <-> D-fructose-6-phosphate in the c0pr. D mannose 6 phosphate aldose ketose isomerase (EC 5.3.1.8), encoded by fig|6666666.670881.peg.3014 or fig|6666666.670881.peg.2474.
- D-glucose-6-phosphate <-> D-fructose-6-phosphate in the c0pr. D glucose 6 phosphate aldose ketose isomerase (EC 5.3.1.9), encoded by fig|6666666.670881.peg.1882.
- D-Fructose 2,6-bisphosphate + H2O <-> Phosphate + 2 H+ + D-fructose-6-phosphate in the c0pr. beta D fructose 2 6 bisphosphate 2 phosphohydrolase (EC 3.1.3.46), encoded by fig|6666666.670881.peg.2024 or fig|6666666.670881.peg.1755 or fig|6666666.670881.peg.1379 or fig|6666666.670881.peg.2023.
- alpha-Methyl-D-glucoside + H2O <-> D-Glucose + Methanol in the c0pr. beta-glucosidase (methyl-alpha-D-glucoside) (EC 3.2.1.21), encoded by fig|6666666.670881.peg.2040 or fig|6666666.670881.peg.2420 or fig|6666666.670881.peg.422 or fig|6666666.670881.peg.2910 or fig|6666666.670881.peg.2057 or fig|6666666.670881.peg.2853 or fig|6666666.670881.peg.1233 or fig|6666666.670881.peg.2775 or fig|6666666.670881.peg.2814 or fig|6666666.670881.peg.2709 or fig|6666666.670881.peg.1909.
- beta-Methylglucoside + H2O <-> D-Glucose + Methanol in the c0pr. beta-glucosidase (EC 3.2.1.21), encoded by fig|6666666.670881.peg.1233 or fig|6666666.670881.peg.1909 or fig|6666666.670881.peg.2775 or fig|6666666.670881.peg.2814 or fig|6666666.670881.peg.2709 or fig|6666666.670881.peg.422 or fig|6666666.670881.peg.2040 or fig|6666666.670881.peg.2420 or fig|6666666.670881.peg.2853 or fig|6666666.670881.peg.2910 or fig|6666666.670881.peg.2057.
- Cyanoglycoside + H2O <-> Cyanohydrin + D-Glucose in the c0pr. Cyanoglycoside glucohydrolase (EC 3.2.1.21), encoded by fig|6666666.670881.peg.1229.
- Maltose + Maltohexaose <-> Maltoheptaose + D-Glucose in the c0pr. Amylomaltase (maltohexaose) (EC 2.4.1.25), encoded by fig|6666666.670881.peg.2874 or fig|6666666.670881.peg.1443.
- GA1 + H2O <-> Galactose + GA2 in the c0pr. Gal beta1 3GalNAc beta1 4Gal beta1 4Glc beta1 1Cer galactohydrolase (EC 3.2.1.23), encoded by fig|6666666.670881.peg.1651 or fig|6666666.670881.peg.2892 or fig|6666666.670881.peg.2010 or fig|6666666.670881.peg.714 or fig|6666666.670881.peg.1140 or fig|6666666.670881.peg.713 or fig|6666666.670881.peg.1545 or fig|6666666.670881.peg.1679 or fig|6666666.670881.peg.1600 or fig|6666666.670881.peg.78.
- GM2 + H2O <-> GA2 + Neu5Ac in the c0pr. rxn06752 (EC 3.2.1.18), encoded by fig|6666666.670881.peg.2910 or fig|6666666.670881.peg.2057 or fig|6666666.670881.peg.2853 or fig|6666666.670881.peg.2040 or fig|6666666.670881.peg.2420 or fig|6666666.670881.peg.422 or fig|6666666.670881.peg.2775 or fig|6666666.670881.peg.2814 or fig|6666666.670881.peg.2709 or fig|6666666.670881.peg.1909 or fig|6666666.670881.peg.1233.
- Neu5Ac + LacCer <-> GM3 + H2O in the c0pr. rxn06394 (EC 3.2.1.18), encoded by fig|6666666.670881.peg.2853 or fig|6666666.670881.peg.2910 or fig|6666666.670881.peg.2057 or fig|6666666.670881.peg.422 or fig|6666666.670881.peg.2040 or fig|6666666.670881.peg.2420 or fig|6666666.670881.peg.1909 or fig|6666666.670881.peg.2775 or fig|6666666.670881.peg.2814 or fig|6666666.670881.peg.2709 or fig|6666666.670881.peg.1233.